Arginine and proline metabolism in Deinococcus proteolyticus MRP
Subsystem of KBase model GCF_000190555.1, a genome-scale metabolic model of Deinococcus proteolyticus MRP. It holds 20 reactions and 16 genes.
The model file names no subsystems; reactions are grouped by the subsystem or pathway that their identifiers have in BiGG, VMH, KEGG or MetaCyc, so a group may be only a fragment of its pathway.

1. N2-succinyl-L-ornithine:2-oxoglutarate 5-aminotransferase, EC 2.6.1.13, 2.6.1.81
   2-Oxoglutarate + N2-Succinyl-L-ornithine <-> L-Glutamate + N-Succinyl-L-glutamate 5-semialdehyde  (cytosol)
   Genes: IO79_RS05510
   KEGG R04217

2. ATP:L-glutamate 5-phosphotransferase, EC 2.7.2.11
   ATP + L-Glutamate <-> ADP + L-Glutamyl 5-phosphate  (cytosol)
   Genes: IO79_RS11125
   KEGG R00239

3. L-glutamate-5-semialdehyde:NADP+ 5-oxidoreductase (phosphorylating), EC 1.2.1.41
   NADPH + H+ + L-Glutamyl 5-phosphate -> NADP + Phosphate + L-Glutamate5-semialdehyde  (cytosol)
   Genes: IO79_RS11120
   KEGG R03313

4. L-glutamate 5-semialdehyde dehydratase (spontaneous)
   L-Glutamate5-semialdehyde -> H2O + H+ + 1-Pyrroline-5-carboxylate  (cytosol)
   KEGG R03314

5. Proline dehydrogenase, EC 1.5.99.8
   FAD + L-Proline <-> FADH2 + 1-Pyrroline-5-carboxylate  (cytosol)
   Genes: IO79_RS09225

6. L-Proline:NADP+ 5-oxidoreductase, EC 1.5.1.2
   NADP + L-Proline <-> NADPH + 2 H+ + 1-Pyrroline-5-carboxylate  (cytosol)
   Genes: IO79_RS05495
   KEGG R01251

7. L-Proline:NAD+ 5-oxidoreductase, EC 1.5.1.2
   NAD + L-Proline <-> NADH + 2 H+ + 1-Pyrroline-5-carboxylate  (cytosol)
   Genes: IO79_RS05495
   KEGG R01248

8. L-Ornithine:2-oxo-acid aminotransferase, EC 2.6.1.13
   2-Oxoglutarate + Ornithine <-> L-Glutamate + L-Glutamate5-semialdehyde  (cytosol)
   Genes: IO79_RS05510 and IO79_RS05770
   KEGG R00667

9. Acetyl-CoA:L-glutamate N-acetyltransferase, EC 2.3.1.1
   Acetyl-CoA + L-Glutamate -> CoA + H+ + N-Acetyl-L-glutamate  (cytosol)
   Genes: IO79_RS03930
   KEGG R00259

10. N2-Acetyl-L-ornithine:2-oxoglutarate aminotransferase, EC 2.6.1.11
   2-Oxoglutarate + N-Acetylornithine <-> L-Glutamate + 2-Acetamido-5-oxopentanoate  (cytosol)
   Genes: IO79_RS05510
   KEGG R02283

11. L-Glutamate 5-semialdehyde:NAD+ oxidoreductase, EC 1.2.1.88, 1.5.1.12
   H2O + NAD + L-Glutamate5-semialdehyde -> NADH + L-Glutamate + 2 H+  (cytosol)
   Genes: IO79_RS09235
   KEGG R00245

12. L-Arginine amidinohydrolase, EC 3.5.3.1
   H2O + L-Arginine -> Ornithine + Urea  (cytosol)
   Genes: IO79_RS02295
   KEGG R00551

13. L-ornithine ammonia-lyase (cyclizing; L-proline-forming), EC 4.3.1.12
   Ornithine -> NH3 + L-Proline  (cytosol)
   Genes: IO79_RS06480 and IO79_RS05290
   KEGG R00671

14. N2-Acetyl-L-ornithine amidohydrolase, EC 3.5.1.14, 3.5.1.16
   H2O + N-Acetylornithine <-> Acetate + Ornithine  (cytosol)
   Genes: IO79_RS09335
   KEGG R00669

15. Carbamoyl-phosphate:L-ornithine carbamoyltransferase, EC 2.1.3.3
   Ornithine + Carbamoylphosphate -> Phosphate + H+ + Citrulline  (cytosol)
   Genes: IO79_RS10500
   KEGG R01398

16. L-ornithine carboxy-lyase (putrescine-forming), EC 4.1.1.17
   Ornithine + H+ -> CO2 + Putrescine  (cytosol)
   KEGG R00670

17. trans-4-Hydroxy-L-proline:(acceptor) oxidoreductase, EC 1.5.-.-
   FAD + trans-4-Hydroxy-L-proline <-> FADH2 + 3-Hydroxy-L-1-pyrroline-5-carboxylate  (cytosol)
   Genes: IO79_RS09225
   KEGG R03295

18. Urea-1-carboxylate amidohydrolase, EC 3.5.1.54
   H2O + 3 H+ + Allophanate -> 2 CO2 + 2 NH3  (cytosol)
   Genes: IO79_RS12600
   KEGG R00005

19. Agmatine iminohydrolase, EC 3.5.3.12
   H2O + Agmatine -> NH3 + N-Carbamoylputrescine  (cytosol)
   Genes: IO79_RS10020
   KEGG R01416

20. L-Arginine,NADPH:oxygen oxidoreductase (N-(omega)-hydroxyarginine-forming), EC 1.14.13.39
   NADPH + O2 + L-Arginine + H+ -> H2O + NADP + N-(omega)-Hydroxyarginine  (cytosol)
   Genes: IO79_RS02670
   KEGG R00558

Genes: IO79_RS05510, IO79_RS11125, IO79_RS03930, IO79_RS06480, IO79_RS05290, IO79_RS09225, IO79_RS02295, IO79_RS05495, IO79_RS09335, IO79_RS11120, IO79_RS05770, IO79_RS09235, IO79_RS12600, IO79_RS10020, IO79_RS10500, IO79_RS02670